521097.5 (emmamglass/ProbioticsAndWomensHealth): Reactions with no subsystem
Organism: Capnocytophaga ochracea DSM 7271
91 reactions and 88 genes.
Gene identifiers with a prefix, such as bcz:BCE33L3128, appear to be sequence matches in KEGG and can belong to other species.

reaction | equation | compartment | EC | gene rule | PMID
NADH:(quinone-acceptor) oxidoreductase | Vitamin K + NADH + H+ <-> Reduced Vitamin K + NAD | cytosol | 1.6.5.2 | bcz:BCE33L3128 | -
Monocarboxylic acid amide amidohydrolase | Monocarboxylic acid amide + H2O <-> Carboxylic acid + NH3 | cytosol | 3.5.1.4 | lagg:B0E33_10030 or vei:Veis_0353 or pcay:FRD00_18200 | -
Aconitate Hydratase, Glyoxysome | Citrate <-> Isocitrate | cytosol | 4.2.1.3 | hyf:DTO96_101282 or coc:Coch_0971 | -
Pled | 2 GTP <-> cdiGMP + 2 PPi + 2 H+ | cytosol | 2.7.7.65 | paco:AACT_2886 or agi:FSB73_00360 or sat:SYN_00875 or hebr:AEBR_0662 or tjr:TherJR_1765 or nko:Niako_1300 or mmh:Mmah_1021 or caby:Cabys_1654 or pcm:AY601_2202 or pser:ABRG53_2373 or sbx:CA265_01480 | -
N-Acetylmuramoyl-Ala amidohydrolase | N-Acetylmuramoyl-Ala + H2O <-> N-Acetyl-D-muramoate + L-Alanine | cytosol | 3.5.1.28 | psy:PCNPT3_02190 or lys:LBYS11_15145 or ssr:SALIVB_1124 or roc:HF520_02550 or coc:Coch_2112 or cth:Cthe_0605 or strs:SSAL8618_05020 or vfm:VFMJ11_2439 or cno:NT01CX_2157 or bst:GYO_0252 | -
Protein biosynthesis | 0.25 L-Proline + 0.05 L-Tryptophan + 0.5 L-Alanine + 0.25 L-Arginine + 0.5 L-Asparagine + 0.5 L-Aspartate + 0.05 L-Cysteine + 0.25 L-Glutamine + 0.5 L-Glutamate + 0.5 Glycine + 0.05 L-Histidine + 0.5 L-Isoleucine + 0.5 L-Leucine + 0.5 L-Lysine + 0.25 L-Methionine + 0.5 L-Phenylalanine + 0.5 L-Serine + 0.5 L-Threonine + 0.25 L-Tyrosine + 0.5 L-Valine + H2O + 20 ATP -> Protein biosynthesis + 20 ADP + 20 Phosphate | cytosol | - | - | -
Biomass Reaction | 0.4 Protein biosynthesis + 0.15 RNA transcription + 0.05 DNA replication + 0.05 Lipid + 0.2 Cell Wall polymer + 0.2 Cofactor Pool + 20 H2O + 20 ATP -> Biomass + 20 ADP + 20 Phosphate | cytosol | - | - | -
Fructokinase | ATP + D-Fructose <-> D-fructose-6-phosphate + ADP + H+ | cytosol | 2.7.1.1, 2.7.1.4 | coc:Coch_0221 | -
Cytochrome C Oxidase | 4 Cytochrome c2+ + O2 + 4 H+ <-> 4 Cytochrome c3+ + 2 H2O | cytosol | 1.7.2.1, 1.9.3.1 | axe:P40_05400 or hhy:Halhy_4875 | -
Ferrocytochrome C Oxygen Oxidoreductase | 3 O2 + 12 H+ + 4 Cytochrome c2+ <-> 6 H2O + 4 Cytochrome c3+ | cytosol | - | - | -
4-O-beta-D-mannopyranosyl-D-glucopyranose:phosphate alpha-D-mannosyltransferase | D-Mannose1-phosphate + ALPHA-D-GLUCOSE -> (Glc)1 (Man)1 + Phosphate | cytosol | 2.4.1.281 | stq:Spith_0081 | -
tRNA-guanine:queuine tRNA-ribosyltransferase | Base Q + tRNA guanine <-> tRNA queuine + Guanine | cytosol | 2.4.2.29 | psf:PSE_3210 or coc:Coch_1985 | -
O3-Acetyl-L-serine acetate-lyase (adding hydrogen sulfide) | H2S2O3 + O-Acetyl-L-serine + trdrd <-> Sulfite + Acetate + H+ + L-Cysteine + trdox | cytosol | 2.5.1.47, 2.5.1.49 | pfla:Pflav_073950 or coc:Coch_1822 | -
Hydrogen Sulfide Nadp Oxidoreductase | 3 H2O + NADP + H2S <-> NADPH + 5 H+ + Sulfite | cytosol | - | coc:Coch_1115 or mtun:MTUNDRAET4_0241.2 | -
UDP-glucose:ditrans,octacis-undecaprenyl-phosphate glucose phosphotransferase | (2Z,6Z,10Z,14Z,18Z,22Z,26Z,30Z,34E,38E)-3,7,11,15,19,23,27,31,35,39,43-undecamethyltetratetraconta-2,6,10,14,18,22,26,30,34,38,42-undecaen-1-yl phosphate + UDP-glucose <-> alpha-D-Glucopyranosyl-diphospho-ditrans,octacis-undecaprenol + UMP | cytosol | 2.7.8.31 | nim:W01_08590 or blag:BLTE_15470 | -
ATP:N-acetyl-D-glucosamine 1-phosphotransferase | ATP + N-Acetyl-beta-D-glucosamine <-> 2-acetamido-2-deoxy-1-O-phosphonato-alpha-D-glucopyranose + ADP + H+ | cytosol | 2.7.1.162 | mln:A9174_02015 | -
ATP:N-acetyl-D-hexosamine 1-phosphotransferase | N-Acetyl-D-hexosamine + ATP <-> 2-acetamido-2-deoxy-1-O-phosphonato-alpha-D-glucopyranose + ADP + H+ | cytosol | 2.7.1.162 | blf:BLIF_1690 | -
Cyanoglycoside glucohydrolase | Cyanoglycoside + H2O <-> Cyanohydrin + D-Glucose | cytosol | 3.2.1.21 | salh:HMF8227_00894 or coc:Coch_1132 or bis:DXK01_002960 or coc:Coch_0447 or coc:Coch_1012 | -
B-Galactosidase | D-Glucose + Galactose -> LACT + H2O | cytosol | 3.2.1.108, 3.2.1.23 | coc:Coch_0195 or coc:Coch_1807 or coc:Coch_1016 or coc:Coch_0590 or coc:Coch_1011 or alus:STSP2_02529 | -
2-dehydro-L-idonate:NADP+ 5-oxidoreductase | 2-Dehydro-D-galactonate + NADP <-> 2,5-diketo-D-gluconate + NADPH + H+ | cytosol | 1.1.1.274 | coc:Coch_1297 | -
dTDPglucose 4-epimerase | dTDPglucose <-> dTDP-galactose | cytosol | 5.1.3.2 | coc:Coch_0923 or add:HUW48_05120 or coc:Coch_1317 | -
Purine-Nucleoside:Phosphate Ribosyltransferase | Purine + Ribose 1-phosphate -> Nebularine + Phosphate | cytosol | 2.4.2.1 | coc:Coch_1936 | -
ATP:adenylylsulfate 3'-phosphotransferase | Adenylylselenate + ATP <-> 3'-Phosphoadenylylselenate + ADP + H+ | cytosol | 2.7.1.25 | bcee:V568_102001 or rpa:RPA0753 or brc:BCCGELA001_32535 or fer:FNB15_04195 | -
4-(phosphonooxy)threonine:NAD oxidoreductase | NAD + 4-(Phosphonooxy)-threonine -> NADH + CO2 + 3-Amino-2-oxopropyl phosphate | cytosol | 1.1.1.262 | coc:Coch_2075 or rhj:HZY79_12550 | -
Alpha-Amylase, Amy3, Putative / 1,4-Alpha-D-Glucan Glucanohydrolase, Putative | Starch <-> Dextrin | cytosol | 3.2.1.1 | coc:Coch_0985 or coc:Coch_0631 or afl:Aflv_2188 | -
[enzyme]-S-sulfanylcysteine:tRNA-uridine sulfurtransferase(ATP-hydrolysing) | tRNA uridine + C15812 + ATP <-> tRNA containing s2U + C15811 + PPi + AMP | cytosol | 2.8.1.4 | coc:Coch_1944 | -
Dihydrolipoamide Dehydrogenase | NAD + Dihydrolipoamide <-> NADH + H+ + Lipoamide | cytosol | 1.8.1.4 | coc:Coch_2155 or coc:Coch_2179 | -
PYRUVATEDECARB-RXN | Lipoamide + Pyruvate + H+ -> S-Acetyldihydrolipoamide + CO2 | cytosol | 1.2.4.1 | coc:Coch_0672 or coc:Coch_0062 | -
3-Methyl-2-Oxobutanoate:Lipoamide Oxidoreductase(Decarboxylating And Acceptor-2-Methylpropanoylating) | H+ + 3-Methyl-2-oxobutanoate + Lipoamide -> S-(2-Methylpropionyl)-dihydrolipoamide + CO2 | cytosol | 1.2.4.4 | sta:STHERM_c19760 or apib:G8C43_03220 or nba:CUN60_05185 | -
2-oxoisovalerate dehydrogenase, putative / 3-methyl-2-oxobutanoate dehydrogenase, putative / branched-chain alpha-keto acid dehydrogenase E1 alpha subunit, putative | 2-Oxo-3-methylvalerate + H+ + Lipoamide <-> S-(2-Methylbutanoyl)-dihydrolipoamide + CO2 | cytosol | 1.2.4.4 | sta:STHERM_c19760 or apib:G8C43_03220 or nba:CUN60_05185 | -
3'(2'),5'-BISPHOSPHATE-NUCLEOTIDASE-RXN | Adenosine 3-5-bisphosphate + H2O -> Phosphate + AMP | cytosol | 3.1.3.7 | coc:Coch_1856 or dal:Dalk_2742 | -
Udp Glucose Nad 6 Oxidoreductase | H2O + NAD + UDP-glucose -> NADH + 4 H+ + UDPglucuronate | cytosol | - | coc:Coch_0712 | -
Atp:L-Selenomethione S-Adenosyltransferase | H2O + ATP + Selenomethionine <-> Se-Adenosylselenomethionine + Phosphate + PPi + H+ | cytosol | 2.5.1.6 | coc:Coch_0271 | -
tRNA containing 5-carboxymethylaminomethyl-2-thiouridine:oxygenoxidoreductase | tRNA containing cnm5s2U + H2O + O2 <-> tRNA containing 5-aminomethyl-2-thiouridine + H2O2 + Glyoxalate | cytosol | 1.5.3.- | aza:AZKH_2202 | -
S-adenosyl-L-methionine:tRNA 5-methylaminomethyl-2-thiouridinemethyltransferase | tRNA containing 5-aminomethyl-2-thiouridine + S-Adenosyl-L-methionine <-> tRNA containing 5-methylaminomethyl-2-thiouridylate + S-Adenosyl-homocysteine + H+ | cytosol | 2.1.1.61 | aza:AZKH_2202 | -
CTP:tRNA cytidylyltransferase | tRNA with a 3' cytidine + CTP <-> tRNA with a 3' CC + PPi + H+ | cytosol | 2.7.7.72 | gfo:GFO_2283 | -
ATP:tRNA adenylyltransferase | tRNA with a 3' CC + ATP <-> tRNA with a 3' CCA end + PPi + H+ | cytosol | 2.7.7.72 | gfo:GFO_2283 | -
Protein N6 Octanoyl Lysine Sulfur Sulfurtransferase | 2 S + S-Adenosyl-L-methionine + Protein N6-(octanoyl)lysine <-> Protein N6-(lipoyl)lysine + L-Methionine + H+ + 5'-Deoxyadenosine | cytosol | - | coc:Coch_1779 | -
L-Serine hydro-lyase (adding homocysteine) | L-Serine + Selenohomocysteine <-> H2O + Selenocystathionine | cytosol | 4.2.1.22 | coc:Coch_1829 | -
1.3.1.10-RXN | Acyl-[acyl-carrier protein] + NADP <-> trans-2,3-Dehydroacyl-[acyl-carrier protein] + NADPH + H+ | cytosol | 1.3.1.10, 1.3.1.104, 1.3.1.39 | coc:Coch_1495 | -
R05617_c | 37 1-4-Dihydroxy-2-naphthoate + 14 Farnesylfarnesylgeraniol <-> 27 CO2 + 14 PPi + 135 H+ + 47 2dmmq7 | cytosol | - | coc:Coch_0492 | -
alcohol dehydrogenase [NAD(P)+] | Fenchyl alcohol + NADP + H+ <-> (R)-(+)-Citronellal + NADPH | cytosol | 1.1.1.71 | - | -
Aldehyde Dehydrogenase [Nad(P)+] | H2O + NAD + (R)-(+)-Citronellal <-> NADH + Decanoate | cytosol | 1.2.1.5 | - | -
diacylglycerol kinase (n-C14:0) | 1,2-Diacyl-sn-glycerol ditetradecanoyl + ATP <-> 1,2-ditetradecanoyl-sn-glycerol 3-phosphate + ADP | cytosol | 2.7.1.107 | - | -
myristoyl-1-acylglycerol-3-phosphate O-acyltransferase | H+ + Myristoyl-CoA + 1-tetradecanoyl-sn-glycerol 3-phosphate <-> CoA + 1,2-ditetradecanoyl-sn-glycerol 3-phosphate | cytosol | 2.3.1.51 | - | -
CDP-Diacylglycerol pyrophostatase (n-C14:0) | CDP-1,2-ditetradecanoylglycerol + H2O <-> CMP + H+ + 1,2-ditetradecanoyl-sn-glycerol 3-phosphate | cytosol | 3.6.1.26 | - | -
Phosphatidylglycerol synthase (n-C16:0) | CDP-1,2-dihexadecanoylglycerol + Glycerol-3-phosphate <-> Phosphatidylglycerophosphate dihexadecanoyl + CMP | cytosol | 2.7.8.5 | - | -
Lipid composition | 0.005 Phosphatidylglycerol dioctadecanoyl + 0.005 Phosphatidylglycerophosphate ditetradecanoyl + 0.005 Phosphatidylglycerophosphate dihexadecanoyl + 0.005 Diglucosyl-1,2 dipalmitoylglycerol + 0.005 Diglucosyl-1,2 dimyristoylglycerol + 0.005 Monoglucosyl-1,2 dipalmitoylglycerol + 0.005 Monoglucosyl-1,2 dimyristoylglycerol -> Lipid | cytosol | - | - | -
myristoyl-UDP-glucosyltransferase (monoglucosyl) | UDP-glucose + 1,2-Diacyl-sn-glycerol ditetradecanoyl <-> Monoglucosyl-1,2 dimyristoylglycerol + UDP | cytosol | - | - | -
myristoyl-UDP-glucosyltransferase (diglucosyl) | UDP-glucose + Monoglucosyl-1,2 dimyristoylglycerol <-> Diglucosyl-1,2 dimyristoylglycerol + UDP | cytosol | - | - | -
RXN0-5473 | 2 H2O + O2 + Urate -> CO2 + H2O2 + (S)-(+)-allantoin | cytosol | - | - | -
Teichoic acid biosynthesis | N-Acetyl-beta-D-mannosaminyl-1,4-N-acetyl-D- glucosaminyldiphosphoundecaprenol + CDPglycerol -> Teichoic acid + CMP | cytosol | - | - | -
Gram positive cell wall biosynthesis | 0.05 Teichoic acid + 1.5 generic peptidoglycan (mass) -> Cell Wall polymer | cytosol | - | - | -
mevalonate kinase (utp) | UTP + Mevalonic acid <-> 5-phosphomevalonate + UDP + H+ | cytosol | - | - | -
Phosphatidylglycerol synthase (n-C14:0) | CDP-1,2-ditetradecanoylglycerol + Glycerol-3-phosphate <-> Phosphatidylglycerophosphate ditetradecanoyl + CMP | cytosol | 2.7.8.5 | - | -
palmitoyl-UDP-glucosyltransferase (monoglucosyl) | 1,2-Diacyl-sn-glycerol dihexadecanoyl + UDP-glucose <-> Monoglucosyl-1,2 dipalmitoylglycerol + UDP | cytosol | - | - | -
palmitoyl-UDP-glucosyltransferase (diglucosyl) | UDP-glucose + Monoglucosyl-1,2 dipalmitoylglycerol <-> Diglucosyl-1,2 dipalmitoylglycerol + UDP | cytosol | - | - | -
Palmitoyl-CoA desaturase (n-C16:0CoA -> n-C16:1CoA) | NADPH + O2 + 2 H+ + Palmitoyl-CoA <-> 2 H2O + NADP + Hexadecenoyl-CoA | cytosol | - | - | -
Fatty acid oxidation (double bond on even num. carbon), peroxisomal | Hexadecenoyl-CoA + 7 H2O + 7 NAD + NADPH + 7 O2 + 7 CoA <-> 7 NADH + NADP + 8 Acetyl-CoA + 7 H2O2 + 7 H+ | cytosol | - | - | -
Acetyl-Coa Carboxylase (Biotin-Dependent) | Acetyl-CoA + Carboxybiotin-carboxyl-carrier protein <-> Malonyl-CoA + Holo-[carboxylase] | cytosol | 6.4.1.2 | coc:Coch_0494 or coc:Coch_0192 | -
biotin carboxylase | H2CO3 + Holo-[carboxylase] + ATP <-> Carboxybiotin-carboxyl-carrier protein + ADP + Phosphate + H+ | cytosol | 6.3.4.14 | coc:Coch_0029 | -
Fatty acid oxidation (double bond on odd num. carbon), peroxisomal | Tetradecenoyl-CoA + 6 H2O + 6 NAD + 5 O2 + 6 CoA <-> 6 NADH + 7 Acetyl-CoA + 5 H2O2 + 7 H+ | cytosol | - | - | -
Fatty acid oxidation (double bond on even num. carbon), peroxisomal | Octadecenoyl-CoA + 8 H2O + 8 NAD + NADPH + 8 O2 + 8 CoA <-> 8 NADH + NADP + 9 Acetyl-CoA + 8 H2O2 + 8 H+ | cytosol | - | - | -
1,2-Dihydroxy-1,2-dihydrophenylacetyl-CoA Hydratase/Isomerase/Ketothiolase complex | 1,2-Dihydroxy-1,2-dihydrophenylacetyl-CoA + 2 H2O + CoA <-> Acetyl-CoA + H+ + (3S)-3-Hydroxyadipyl-CoA + H2 | cytosol | - | - | -
Cofactor Pool | 0.005 BIOT + 0.005 PAN + 0.005 Pyridoxol + 0.005 Folate + 0.005 Nicotinamide + 0.005 ABEE + 0.005 Riboflavin + 0.005 Thiamin + 0.005 Co2+ + 0.005 Mn2+ + 0.005 Mg + 0.005 Na+ + 0.005 Ca2+ + 0.005 Fe2+ + 0.005 K+ + 0.005 Cl- + 0.005 Acetyl-CoA + 0.0005 CoA + 0.0005 FAD + 0.005 NAD + 0.005 NADH + 0.005 NADP + 0.005 NADPH + 0.005 ATP + 0.005 ADP + 0.5 Phosphate + 0.005 PPi + 0.005 GTP + 0.005 GDP -> Cofactor Pool | cytosol | - | - | -
Phenylacetyl-CoA oxygenase/reductase | O2 + Phenylacetyl-CoA + H2 <-> 1,2-Dihydroxy-1,2-dihydrophenylacetyl-CoA | cytosol | - | - | -
rxn41598_c | 40 H2O + 40 ATP + N2 + 12 Reduced-ferredoxins <-> 40 ADP + 40 Phosphate + 2 NH3 + 26 H+ + 3 H2 + 12 Oxidized-ferredoxins | cytosol | 1.18.6.2 | - | -
rxn41785_c | 2 Oxidized-ferredoxins + NAD + 2 Formate <-> 2 Reduced-ferredoxins + NADH + 2 CO2 + H+ | cytosol | 1.17.1.11 | - | -
Peptidoglycan synthesis | Undecaprenyl-diphospho-N-acetylmuramoyl-(N-acetylglucosamine)-L-alanyl-gamma-D-glutamyl-L-lysyl-D-alanyl-D-alanine + Undecaprenyl-diphospho-N-acetylmuramoyl--N-acetylglucosamine-L-ala-D-glu-meso-2-6-diaminopimeloyl-D-ala-D-ala + 4 ATP + H2O -> generic peptidoglycan (mass) + Bactoprenyl diphosphate + 0.5 D-Alanine + 4 ADP + 4 Phosphate | cytosol | - | - | -
myristoyl-glycerol-3-phosphate O-acyltransferase | Myristoyl-CoA + Glycerol-3-phosphate <-> 1-tetradecanoyl-sn-glycerol 3-phosphate + CoA | cytosol | 2.3.1.15 | - | -
Sn Glycerol 3 Phosphate D Glucose 6 Phosphotransferase | Glycerol-3-phosphate + ALPHA-D-GLUCOSE <-> D-glucose-6-phosphate + Glycerol | cytosol | - | - | -
cardiolipin synthase (periplasmic, n-C18:0) | 2 Phosphatidylglycerol dioctadecanoyl <-> Glycerol + cardiolipin tetraoctadecanoyl | cytosol | - | - | -
cardiolipin hydrolase (periplasm, n-C18:0) | cardiolipin tetraoctadecanoyl + H2O <-> 1,2-dioctadecanoyl-sn-glycerol 3-phosphate + Phosphatidylglycerol dioctadecanoyl | cytosol | - | - | -
stearoyl-1-acylglycerol-3-phosphate O-acyltransferase | H+ + strcoa + 1-octadecanoyl-sn-glycerol 3-phosphate <-> CoA + 1,2-dioctadecanoyl-sn-glycerol 3-phosphate | cytosol | 2.3.1.51 | - | -
Glycerol-3-Phosphate: Acyl-Coa Acyltransferase (16:0) | H+ + Glycerol-3-phosphate + Palmitoyl-CoA <-> 1-hexadecanoyl-sn-glycerol 3-phosphate + CoA | cytosol | 2.3.1.15 | - | -
palmitoyl-1-acylglycerol-3-phosphate O-acyltransferase | Palmitoyl-CoA + 1-hexadecanoyl-sn-glycerol 3-phosphate <-> CoA + 1,2-dihexadecanoyl-sn-glycerol 3-phosphate | cytosol | 2.3.1.51 | - | -
diacylglycerol kinase (n-C16:0) | ATP + 1,2-Diacyl-sn-glycerol dihexadecanoyl <-> 1,2-dihexadecanoyl-sn-glycerol 3-phosphate + ADP | cytosol | 2.7.1.107 | - | -
CDP-Diacylglycerol pyrophostatase (n-C16:0) | CDP-1,2-dihexadecanoylglycerol + H2O <-> CMP + H+ + 1,2-dihexadecanoyl-sn-glycerol 3-phosphate | cytosol | 3.6.1.26 | - | -
DNA replication | dATP + 0.5 dCTP + TTP + 0.5 dGTP + 4 ATP + H2O -> DNA replication + 4 ADP + 4 Phosphate + PPi | cytosol | - | - | -
RNA transcription | 0.5 CTP + 0.5 UTP + 2 ATP + 0.5 GTP + H2O -> RNA transcription + 2 ADP + 2 Phosphate + PPi | cytosol | - | - | -
4-Aminobenzoate Hydroxylase | O2 + 2 H+ + ABEE + NADH-P-OR-NOP <-> p-Aminophenol + H2O + CO2 + NAD(P)+ | cytosol | 1.14.13.27 | - | -
Lumped Isoleucine Synthesis | 2-Aceto-2-hydroxybutanoate + NADPH + H+ <-> H2O + NADP + 3MOP | cytosol | 1.1.1.86, 4.2.1.9 | - | -
RXN0-902 | H2O + HYXN -> 2 H+ + XAN | cytosol | - | - | -
Myristicoyl-CoA desaturase (n-C14:0CoA -> n-C14:1CoA) | NADPH + O2 + 2 H+ + Myristoyl-CoA <-> 2 H2O + NADP + Tetradecenoyl-CoA | cytosol | - | - | -
rxn47401_c | GTP + H+ + dTMP <-> GDP + dTDP | cytosol | - | - | -
Sodium Pump | 2 K+ [extracellular] + H2O [extracellular] + ATP [cytosol] + 3 Na+ [extracellular] <-> 2 K+ [cytosol] + ADP [cytosol] + Phosphate [cytosol] + H+ [cytosol] + 3 Na+ [cytosol] | several | 3.6.3.9, 7.2.2.l | - | -
stearoyl-CoA desaturase (n-C18:0CoA -> n-C18:1CoA) | NADPH + O2 + 2 H+ + strcoa <-> 2 H2O + NADP + Octadecenoyl-CoA | cytosol | - | - | -
acyl-CoA dehydrogenase (isovaleryl-CoA) | NAD + Isovaleryl-CoA <-> NADH + H+ + Dimethylacryloyl-CoA | cytosol | 1.3.99.10 | - | -
rxn40643_c | 3 Reduced-flavodoxins + 4 O2 + 2 L-Arginine + 4 H+ <-> 2 NO + 3 Oxidized-flavodoxins + 4 H2O + 2 Citrulline | cytosol | 1.14.14.47 | - | -
UDP-N-acetyl-D-glucosamine:protein-O-beta-N-acetyl-D-glucosaminyl transferase | [Protein]-L-serine + UDP-N-acetylglucosamine <-> [Protein]-3-O-(N-acetyl-D-glucosaminyl)-L-serine + UDP | cytosol | 2.4.1.255 | bfz:BAU07_15440 | -
[protein]-3-O-(N-acetyl-D-glucosaminyl)-L-serine N-acetylglucosaminyl hydrolase | [Protein]-3-O-(N-acetyl-D-glucosaminyl)-L-serine + H2O <-> [Protein]-L-serine + N-Acetyl-D-glucosamine | cytosol | 3.2.1.169 | - | -